ModelinRefCondition_pre3a (SystemsBioinformatics/cbmpy): Arginine and proline metabolism
Organism: an organism or community that the file does not name
34 reactions.
The model file names no subsystems; reactions are grouped by the subsystem or pathway that their identifiers have in BiGG, VMH, KEGG or MetaCyc, so a group may be only a fragment of its pathway.

reaction | equation | compartment | EC | gene rule | PMID
L-hydroxyproline reductase (NADP) | 2 H+ + NADPH + L-1-Pyrroline-3-hydroxy-5-carboxylate <=> NADP+ + trans-4-Hydroxy-L-proline | cytosol | 1.5.1.12, 1.5.1.2 | - | -
L-hydroxyproline reductase (NAD) | 2 H+ + NADH + L-1-Pyrroline-3-hydroxy-5-carboxylate <=> NAD+ + trans-4-Hydroxy-L-proline | cytosol | 1.5.1.12, 1.5.1.2 | - | -
L-Proline,2-oxoglutarate:oxygen oxidoreductase (4-hydroxylating) (ER) | O2 + L-Proline + 2-Oxoglutarate <=> Succinate + CO2 + trans-4-Hydroxy-L-proline | cytosol | 1.14.11, 1.14.11.2 | - | -
Carbamate kinase | ATP + CO2 + Ammonium => ADP + 2 H+ + Carbamoyl phosphate | cytosol | - | - | -
ornithine carbamoyltransferase | Carbamoyl phosphate + Ornithine <=> H+ + Phosphate + L-Citrulline | cytosol | 2.1.3.3 | - | -
argininosuccinate synthase | ATP + L-Aspartate + L-Citrulline => H+ + Diphosphate + AMP + N(omega)-(L-Arginino)succinate | cytosol | 6.3.4.5 | - | -
argininosuccinate lyase | N(omega)-(L-Arginino)succinate <=> Fumarate + L-Arginine | cytosol | 4.3.2.1 | - | -
arginine decarboxylase | H+ + L-Arginine => CO2 + Agmatine | cytosol | 4.1.1.19 | - | -
agmatinase | H2O + Agmatine => Putrescine + Urea | cytosol | 3.5.3.11 | - | -
spermidine synthase | Putrescine + S-Adenosylmethioninamine => H+ + 5-Methylthioadenosine + Spermidine | cytosol | 2.5.1.16 | - | -
5'-methylthioadenosine phosphorylase | Phosphate + 5-Methylthioadenosine => Adenine + 5-Methylthio-5-deoxy-D-ribose 1-phosphate | cytosol | 2.4.2.28 | - | -
5-methylthioribose-1-phosphate isomerase | 5-Methylthio-5-deoxy-D-ribose 1-phosphate => 5-Methylthio-5-deoxy-D-ribulose 1-phosphate | cytosol | 5.3.1.23 | - | -
amidase | H2O + 4-Guanidinobutanamide => Ammonium + 4-Guanidinobutanoate | cytosol | 3.5.1.4 | - | -
4 Guanidinobutanoate | 4-Guanidinobutanal + NAD+ + H2O <=> 4-Guanidinobutanoate + NADH + H+ | cytosol | 1.2.1.54 | - | -
4-Guanidinobutanoate amidinohydrolase | 4-Guanidinobutanoate + H2O => 4-Aminobutanoate + Urea | cytosol | 3.5.3.7 | - | -
4-aminobutyrate transaminase | 4-Aminobutanoate + 2-Oxoglutarate => L-Glutamate + Succinic semialdehyde | cytosol | 2.6.1.19 | - | -
N-acetylglutamate synthase | Acetyl-CoA + L-Glutamate => H+ + N-Acetyl-L-glutamate + CoA | cytosol | 2.3.1.1 | - | -
acetylglutamate kinase | ATP + N-Acetyl-L-glutamate => ADP + N-Acetyl-L-glutamyl 5-phosphate | cytosol | 2.7.2.8 | - | -
N-acetyl-g-glutamyl-phosphate reductase | NADP+ + Phosphate + N-Acetyl-L-glutamate 5-semialdehyde <=> H+ + NADPH + N-Acetyl-L-glutamyl 5-phosphate | cytosol | 1.2.1.38 | - | -
acetylornithine transaminase | N2-Acetyl-L-ornithine + 2-Oxoglutarate <=> L-Glutamate + N-Acetyl-L-glutamate 5-semialdehyde | cytosol | 2.6.1.11 | - | -
glutamate 5-kinase | ATP + L-Glutamate => ADP + L-Glutamate 5-phosphate | cytosol | 2.7.2.11 | - | -
glutamate-5-semialdehyde dehydrogenase | H+ + NADPH + L-Glutamate 5-phosphate => NADP+ + Phosphate + L-Glutamate 5-semialdehyde | cytosol | 1.2.1.41 | - | -
L-glutamate 5-semialdehyde dehydratase (spontaneous) | L-Glutamate 5-semialdehyde => H+ + H2O + 1-Pyrroline-5-carboxylate | cytosol | - | - | -
pyrroline-5-carboxylate reductase(nadph) | 2 H+ + NADPH + 1-Pyrroline-5-carboxylate => NADP+ + L-Proline | cytosol | 1.5.1.2 | - | -
Proline dehydrogenase | FAD [cytosol] + L-Proline [cytosol] => H+ [cytosol] + FADH2 [extracellular space] + 1-Pyrroline-5-carboxylate [cytosol] | several | 1.5.-.-, 1.5.99.8 | - | -
1-pyrroline-5-carboxylate dehydrogenase | NAD+ + 2 H2O + 1-Pyrroline-5-carboxylate => H+ + NADH + L-Glutamate | cytosol | 1.2.1.88, 1.5.1.12 | - | -
pyrroline-5-carboxylate reductase(nadh) | 2 H+ + NADH + 1-Pyrroline-5-carboxylate => NAD+ + L-Proline | cytosol | 1.5.1.2, 1.5.99.8 | - | -
N4-Acetylaminobutanal_NAD+ oxidoreductase | NAD+ + H2O + N4-Acetylaminobutanal => 2 H+ + NADH + 4-Acetamidobutanoate | cytosol | 1.2.1.3 | - | -
ornithine transaminase | 2-Oxoglutarate + Ornithine => L-Glutamate + L-Glutamate 5-semialdehyde | cytosol | 2.6.1.13 | - | -
Aminobutyraldehyde dehydrogenase | NAD+ + H2O + 4-Aminobutanal => 2 H+ + NADH + 4-Aminobutanoate | cytosol | 1.2.1.-, 1.2.1.19, 1.2.1.3 | - | -
adenosylmethionine decarboxylase | H+ + S-Adenosyl-L-methionine => CO2 + S-Adenosylmethioninamine | cytosol | 4.1.1.50 | - | -
carbamoyl-phosphate synthase (glutamine-hydrolysing) | 2 ATP + H2O + Bicarbonate + L-Glutamine => 2 ADP + 2 H+ + Phosphate + L-Glutamate + Carbamoyl phosphate | cytosol | 6.3.5.5 | - | -
L-1-pyrroline-3-hydroxy-5-carboxylate dehydrogenase | NAD+ + 2 H2O + L-1-Pyrroline-3-hydroxy-5-carboxylate => H+ + NADH + L-erythro-4-Hydroxyglutamate | cytosol | 1.2.1.88, 1.5.1, 1.5.1.12 | - | -
L-erythro-4-Hydroxyglutamate_2-oxoglutarate aminotransferase | 2-Oxoglutarate + L-erythro-4-Hydroxyglutamate => L-Glutamate + 4-Hydroxy-2-oxoglutarate | cytosol | 2.6.1.23 | - | -